P1_C6 (Mvgnu/glyclact): Exchange and demand reactions
Organism: an organism or community that the file does not name
14 reactions.

Boundary reactions, extracellular space, both ways: Trans 4 Hydroxy L proline; D-Allose; D-Galacturonate; Propanoyl phosphate; L-Rhamnose; Salicylate.

Boundary reactions, cytosol, leaves the system: P-Cresol; 4-Hydroxy-benzyl alcohol; 5'-deoxyribose; S-Adenosyl-4-methylthio-2-oxobutanoate; Heme O C49H56FeN4O5; Lipoate (protein bound); Oxamate; Siroheme.